One subsystem of Blautia hydrogenotrophica DSM 10507 (MGXlab/DNNGIOR), a genome-scale metabolic model of Blautia hydrogenotrophica DSM 10507: 12 reactions and 6 genes.

1. 5aizc decarboxylase
   5-amino-1-(5-phospho-D-ribosyl)imidazole-4-carboxylate + proton → 5-amino-1-(5-phospho-D-ribosyl)imidazole + carbon dioxide  (cytoplasm)
   Genes: 476272.5.peg.2060

2. adenosine hydrolase, EC 3.2.2.1, 3.2.2.7, 3.2.2.8
   Adenosine + Water → Adenine + D-ribose  (cytoplasm)
   Genes: 476272.5.peg.3078

3. Purine-Nucleoside Phosphorylase (Deoxyadenosine), EC 2.4.2.1
   2-deoxyadenosine + hydrogenphosphate ⇌ 2-Deoxy-D-ribose 1-phosphate + Adenine  (cytoplasm)
   Genes: 476272.5.peg.2166

4. Purine-Nucleoside Phosphorylase (Deoxyguanosine), EC 2.4.2.1, 2.4.2.4
   Deoxyguanosine + hydrogenphosphate ⇌ 2-Deoxy-D-ribose 1-phosphate + Guanine  (cytoplasm)
   Genes: 476272.5.peg.2166

5. Purine-Nucleoside Phosphorylase (Deoxyinosine), EC 2.4.2.1, 2.4.2.4
   Deoxyinosine + hydrogenphosphate ⇌ 2-Deoxy-D-ribose 1-phosphate + Hypoxanthine  (cytoplasm)
   Genes: 476272.5.peg.2166

6. Purine-Nucleoside Phosphorylase (Inosine), EC 2.4.2.1, 2.4.2.15
   Inosine + hydrogenphosphate ⇌ Hypoxanthine + alpha-D-Ribose 1-phosphate  (cytoplasm)
   Genes: 476272.5.peg.2166

7. Purine-Nucleoside Phosphorylase (Guanosine), EC 2.4.2.1, 2.4.2.15
   Guanosine + hydrogenphosphate ⇌ Guanine + alpha-D-Ribose 1-phosphate  (cytoplasm)
   Genes: 476272.5.peg.2166

8. R06605 (unclear reaction, KEGG)
   5-Hydroxy-2-oxo-4-ureido-2,5-dihydro-1H-imidazole-5-carboxylate + proton → (R)-Allantoin + carbon dioxide  (cytoplasm)

9. 2-oxo-4-hydroxy-4-carboxy-5-ureidoimidazoline decarboxylase
   5-Hydroxy-2-oxo-4-ureido-2,5-dihydro-1H-imidazole-5-carboxylate + proton → Allantoin + carbon dioxide  (cytoplasm)

10. RE3352C
   5-Hydroxyisourate + Water ⇌ Allantoin + carbon dioxide  (cytoplasm)

11. 5-Nucleotidase (IMP), EC 3.1.3.5, 3.1.3.99
   Water + IMP → Inosine + hydrogenphosphate  (cytoplasm)
   Genes: 476272.5.peg.1854

12. Xanthine phosphoribosyltransferase, reversible
   Diphosphate + Xanthosine 5-phosphate ⇌ 5-Phospho-alpha-D-ribose 1-diphosphate + Xanthine  (cytoplasm)
   Genes: 476272.5.peg.2118 or 476272.5.peg.522

Subsystem: Purine catabolism